Path2Models BMID000000142176: Valine, leucine and isoleucine biosynthesis
Organism: Gardnerella vaginalis (strain HMP9231)
9 reactions and 3 genes.
The model assigns no subsystems; reactions are grouped by the KEGG pathway of their KEGG reaction, so a group may be only a fragment of its pathway. Arrows are two-way because the pipeline did not curate directions.

1. L-Valine:pyruvate aminotransferase, EC 2.6.1.66
   3-methyl-2-oxobutanoate + L-alanine zwitterion <-> L-valine zwitterion + pyruvate  (intracellular)
   Genes: HMPREF9231_0108 or HMPREF9231_0841

2. pyruvate:2-oxobutanoate acetaldehydetransferase (decarboxylating), EC 2.2.1.6, 4.1.3.18
   H(+) + 2-oxobutanoate + pyruvate <-> (S)-2-hydroxy-2-ethyl-3-oxobutanoate + CO(2)  (intracellular)
   Genes: HMPREF9231_0674

3. pyruvate:pyruvate acetaldehydetransferase (decarboxylating), EC 2.2.1.6, 4.1.3.18
   H(+) + 2 pyruvate <-> CO(2) + 2-acetyllactate  (intracellular)
   Genes: HMPREF9231_0674

4. L-Valine:2-oxoglutarate aminotransferase, EC 2.6.1.42, 2.6.1.6
   3-methyl-2-oxobutanoate + L-glutamate <-> L-valine zwitterion + 2-oxoglutarate  (intracellular)
   Genes: HMPREF9231_0841 or HMPREF9231_0108

5. L-Isoleucine:2-oxoglutarate aminotransferase, EC 2.6.1.42, 2.6.1.67
   2-oxoglutarate + L-isoleucine zwitterion <-> (S)-3-methyl-2-oxovalerate + L-glutamate  (intracellular)
   Genes: HMPREF9231_0841

6. L-Isoleucine:NAD+ oxidoreductase(deaminating), EC 1.4.1.9
   H2O + L-isoleucine zwitterion + NAD(+) <-> H(+) + NADH(2-) + NH4(+) + (S)-3-methyl-2-oxovalerate  (intracellular)
   Genes: HMPREF9231_0841

7. L-leucine:NAD+ oxidoreductase (deaminating), EC 1.4.1.9
   H(+) + NADH(2-) + NH4(+) + 4-methyl-2-oxopentanoate <-> L-leucine zwitterion + H2O + NAD(+)  (intracellular)
   Genes: HMPREF9231_0841

8. L-Leucine:2-oxoglutarate aminotransferase, EC 2.6.1.42, 2.6.1.6, 2.6.1.67
   4-methyl-2-oxopentanoate + L-glutamate <-> L-leucine zwitterion + 2-oxoglutarate  (intracellular)
   Genes: HMPREF9231_0841

9. L-Valine:NAD+ oxidoreductase(deaminating), EC 1.4.1.23, 1.4.1.9
   H(+) + NADH(2-) + NH4(+) + 3-methyl-2-oxobutanoate <-> L-valine zwitterion + H2O + NAD(+)  (intracellular)
   Genes: HMPREF9231_0108 or HMPREF9231_0841

Genes: HMPREF9231_0841, HMPREF9231_0108, HMPREF9231_0674